GCF_000008765.1-checkpoint (canc1993/cheshire-gapfilling): Pyruvate metabolism
Organism: an organism or community that the file does not name
15 reactions and 26 genes.
The model file names no subsystems; reactions are grouped by the subsystem or pathway that their identifiers have in BiGG, VMH, KEGG or MetaCyc, so a group may be only a fragment of its pathway.

reaction | equation | compartment | EC | gene rule | PMID
Acetate kinase | Acetate + ATP ⇌ Acetyl phosphate + ADP | cytosol | 2.7.2.15 | G_NP_348286_1 or NP_348369.1 | -
Phosphotransacetylase | Acetyl-CoA + Phosphate ⇌ Acetyl phosphate + CoA | cytosol | 2.3.1.8 | G_NP_348368_1 or NP_349676.1 | -
Aldose reductase (acetol) | Acetol + H+ + NADPH → (S)-Propane-1,2-diol + NADP+ | cytosol | - | NP_348201.1 | -
Lactate racemase | L-Lactate ⇌ D-Lactate | cytosol | 5.1.2.1 | NP_347405.1 | -
D-lactate dehydrogenase | D-Lactate + NAD+ ⇌ H+ + NADH + Pyruvate | cytosol | 1.1.1.28 | G_NP_346662_1 or NP_346734.1 or NP_348170.1 or NP_349298.1 or NP_349547.1 | -
Pyruvate formate lyase | CoA + Pyruvate → Acetyl-CoA + Formate | cytosol | 2.3.1.54 | G_NP_347616_1 or NP_347617.1 or (G_NP_347616_1 and NP_347617.1) | -
Acetaldehyde dehydrogenase (acetylating) | Acetaldehyde + CoA + NAD+ ⇌ Acetyl-CoA + H+ + NADH | cytosol | 1.2.1.10 | G_NP_149199_1 or NP_149223.1 or NP_149325.1 or NP_348201.1 or NP_349891.1 or (G_NP_348201_1 and NP_349982.1) | -
Acetaldehyde dehydrogenase | Acetyl-CoA + 2 H+ + 2 NADH → CoA + Ethanol + 2 NAD+ | cytosol | - | NP_348201.1 | -
Alcohol dehydrogenase (ethanol) | Ethanol + NAD+ ⇌ Acetaldehyde + H+ + NADH | cytosol | 1.1.1.71 | G_NP_149199_1 or NP_149223.1 or NP_149325.1 or NP_349891.1 | -
Alcohol dehydrogenase  reverse rxn  acetaldehyde   ethanol | Acetaldehyde + H+ + NADH → Ethanol + NAD+ | cytosol | 1.1.1.71 | G_NP_149223_1 or NP_348201.1 | -
Pyruvate flavodoxin oxidoreductase | CoA + H+ + Pyruvate + Flavodoxin (oxidized) - obsolete → Acetyl-CoA + CO2 + Flavodoxin (reduced) - obsolete | cytosol | 1.2.7.-, 1.2.7.1 | G_NP_348846_1 or NP_349113.1 | -
Pyruvate synthase | CoA + 2 Flavodoxin semi oxidized + Pyruvate → Acetyl-CoA + CO2 + 2 Flavodoxin reduced + H+ | cytosol | - | G_NP_348846_1 or NP_349113.1 | -
Pyruvate decarboxylase | H+ + Pyruvate → Acetaldehyde + CO2 | cytosol | 4.1.1.1 | NP_149189.1 | -
D-Lactaldehyde NAD+ oxidoreductase (glutathione-formylating) | Reduced glutathione + D-Lactaldehyde + NAD+ ⇌ H+ + (R)-S-Lactoylglutathione + NADH | cytosol | - | NP_349966.1 | -
Sodium transport out via ABC system | ATP [cytosol] + H2O [cytosol] + Sodium [cytosol] → ADP [cytosol] + H+ [cytosol] + Phosphate [cytosol] + Sodium [extracellular space] | several | 3.6.3.15, 3.6.3.7 | G_NP_350135_1 and NP_350136.1 | -

Genes: G_NP_149199_1, NP_149223.1, NP_149325.1, NP_348201.1, NP_349891.1, G_NP_348201_1, NP_349982.1, G_NP_348286_1, NP_348369.1, G_NP_149223_1, NP_347405.1, NP_349966.1, G_NP_346662_1, NP_346734.1, NP_348170.1, NP_349298.1, NP_349547.1, G_NP_350135_1, NP_350136.1, G_NP_347616_1, NP_347617.1, G_NP_348846_1, NP_349113.1, G_NP_348368_1, NP_349676.1, NP_149189.1